Sphingolipid metabolism in an organism or community that the file does not name
Subsystem of tarmodelspmobe2 (hongzhonglu/AlphaGEM), a genome-scale metabolic model of an organism or community that the file does not name. It holds 83 reactions and 14 genes.

1. IPS phospholipase C (r_0596), EC 3.1.4.-
   H2O + mannosylinositol phosphorylceramide A (C24) → ceramide-1 (C24) + mannose-1D-myo-inositol 1-phosphate  (er)
   Genes: O74369
   Evidence: PMID 11006294, 18296751

2. ceramide-1 hydroxylase (24C) (r_0259), EC 1.-.-.-
   ceramide-1 (C24) + H+ + NADPH + oxygen → ceramide-2 (C24) + H2O + NADP(+)  (er)
   Genes: O94298
   Evidence: PMID 18296751, 9368039
   MetaNetX MNXR126673

3. ceramide-3 synthase (24C) (r_0267), EC 1.-.-.-
   ceramide-2 (C24) + H+ + NADPH + oxygen → ceramide-3 (C24) + H2O + NADP(+)  (er)
   Genes: O13846
   Evidence: PMID 18296751, 9368039
   MetaNetX MNXR126670

4. ceramide-4 synthase (24C) (r_0269), EC 1.-.-.-
   ceramide-3 (C24) + H+ + NADPH + oxygen → ceramide-4 (C24) + H2O + NADP(+)  (er)
   Genes: O13846
   Evidence: PMID 18296751, 9368039
   MetaNetX MNXR126672

5. ceramide-1 hydroxylase (24C) (r_0260), EC 1.-.-.-
   ceramide-1 (C24) + H+ + NADPH + oxygen → ceramide-2' (C24) + H2O + NADP(+)  (er)
   Genes: O13846
   Evidence: PMID 18296751, 9368039
   MetaNetX MNXR126668

6. IPS phospholipase C (r_0597), EC 3.1.4.-
   H2O + mannosylinositol phosphorylceramide A (C26) → ceramide-1 (C26) + mannose-1D-myo-inositol 1-phosphate  (er)
   Genes: O74369
   Evidence: PMID 11006294, 18296751

7. ceramide-1 hydroxylase (26C) (r_0261), EC 1.-.-.-
   ceramide-1 (C26) + H+ + NADPH + oxygen → ceramide-2 (C26) + H2O + NADP(+)  (er)
   Genes: O94298
   Evidence: PMID 18296751, 9368039
   MetaNetX MNXR126661

8. ceramide-3 synthase (26C) (r_0268), EC 1.-.-.-
   ceramide-2 (C26) + H+ + NADPH + oxygen → ceramide-3 (C26) + H2O + NADP(+)  (er)
   Genes: O13846
   Evidence: PMID 18296751, 9368039
   MetaNetX MNXR126669

9. ceramide-4 synthase (26C) (r_0270), EC 1.-.-.-
   ceramide-3 (C26) + H+ + NADPH + oxygen → ceramide-4 (C26) + H2O + NADP(+)  (er)
   Genes: O13846
   Evidence: PMID 18296751, 9368039
   MetaNetX MNXR126671

10. ceramide-1 hydroxylase (26C) (r_0262), EC 1.-.-.-
   ceramide-1 (C26) + H+ + NADPH + oxygen → ceramide-2' (C26) + H2O + NADP(+)  (er)
   Genes: O13846
   Evidence: PMID 18296751, 9368039
   MetaNetX MNXR126662

11. IPS phospholipase C (r_0598), EC 3.1.4.-
   H2O + mannosylinositol phosphorylceramide B' (C24) → ceramide-2' (C24) + mannose-1D-myo-inositol 1-phosphate  (er)
   Genes: O74369
   Evidence: PMID 11006294, 18296751

12. IPS phospholipase C (r_0599), EC 3.1.4.-
   H2O + mannosylinositol phosphorylceramide B' (C26) → ceramide-2' (C26) + mannose-1D-myo-inositol 1-phosphate  (er)
   Genes: O74369
   Evidence: PMID 11006294, 18296751

13. IPS phospholipase C (r_0600), EC 3.1.4.-
   H2O + mannosylinositol phosphorylceramide B (C24) → ceramide-2 (C24) + mannose-1D-myo-inositol 1-phosphate  (er)
   Genes: O74369
   Evidence: PMID 11006294, 18296751

14. IPS phospholipase C (r_0601), EC 3.1.4.-
   H2O + mannosylinositol phosphorylceramide B (C26) → ceramide-2 (C26) + mannose-1D-myo-inositol 1-phosphate  (er)
   Genes: O74369
   Evidence: PMID 11006294, 18296751

15. IPS phospholipase C (r_0602), EC 3.1.4.-
   H2O + mannosylinositol phosphorylceramide C (C24) → ceramide-3 (C24) + mannose-1D-myo-inositol 1-phosphate  (er)
   Genes: O74369
   Evidence: PMID 11006294, 18296751

16. IPS phospholipase C (r_0603), EC 3.1.4.-
   H2O + mannosylinositol phosphorylceramide C (C26) → ceramide-3 (C26) + mannose-1D-myo-inositol 1-phosphate  (er)
   Genes: O74369
   Evidence: PMID 11006294, 18296751

17. IPS phospholipase C (r_0604), EC 3.1.4.-
   H2O + mannosylinositol phosphorylceramide D (C24) → ceramide-4 (C24) + mannose-1D-myo-inositol 1-phosphate  (er)
   Genes: O74369
   Evidence: PMID 11006294, 18296751

18. IPS phospholipase C (r_0605), EC 3.1.4.-
   H2O + mannosylinositol phosphorylceramide D (C26) → ceramide-4 (C26) + mannose-1D-myo-inositol 1-phosphate  (er)
   Genes: O74369
   Evidence: PMID 11006294, 18296751

19. IPS phospholipase C (r_0606), EC 3.1.4.-
   H2O + inositol phosphomannosylinositol phosphoceramide A (C24) → ceramide-1 (C24) + mannose-(1D-myo-inositol 1-phosphate)2  (er)
   Genes: O74369
   Evidence: PMID 11006294, 18296751

20. IPS phospholipase C (r_0607), EC 3.1.4.-
   H2O + inositol phosphomannosylinositol phosphoceramide A (C26) → ceramide-1 (C26) + mannose-(1D-myo-inositol 1-phosphate)2  (er)
   Genes: O74369
   Evidence: PMID 11006294, 18296751

21. IPS phospholipase C (r_0608), EC 3.1.4.-
   H2O + inositol phosphomannosylinositol phosphoceramide B' (C24) → ceramide-2' (C24) + mannose-(1D-myo-inositol 1-phosphate)2  (er)
   Genes: O74369
   Evidence: PMID 11006294, 18296751

22. IPS phospholipase C (r_0609), EC 3.1.4.-
   H2O + inositol phosphomannosylinositol phosphoceramide B' (C26) → ceramide-2' (C26) + mannose-(1D-myo-inositol 1-phosphate)2  (er)
   Genes: O74369
   Evidence: PMID 11006294, 18296751

23. IPS phospholipase C (r_0610), EC 3.1.4.-
   H2O + inositol phosphomannosylinositol phosphoceramide B (C24) → ceramide-2 (C24) + mannose-(1D-myo-inositol 1-phosphate)2  (er)
   Genes: O74369
   Evidence: PMID 11006294, 18296751

24. IPS phospholipase C (r_0611), EC 3.1.4.-
   H2O + inositol phosphomannosylinositol phosphoceramide B (C26) → ceramide-2 (C26) + mannose-(1D-myo-inositol 1-phosphate)2  (er)
   Genes: O74369
   Evidence: PMID 11006294, 18296751

25. IPS phospholipase C (r_0612), EC 3.1.4.-
   H2O + inositol phosphomannosylinositol phosphoceramide C (C24) → ceramide-3 (C24) + mannose-(1D-myo-inositol 1-phosphate)2  (er)
   Genes: O74369
   Evidence: PMID 11006294, 18296751

26. IPS phospholipase C (r_0613), EC 3.1.4.-
   H2O + inositol phosphomannosylinositol phosphoceramide C (C26) → ceramide-3 (C26) + mannose-(1D-myo-inositol 1-phosphate)2  (er)
   Genes: O74369
   Evidence: PMID 11006294, 18296751

27. IPS phospholipase C (r_0614), EC 3.1.4.-
   H2O + inositol phosphomannosylinositol phosphoceramide D (C24) → ceramide-4 (C24) + mannose-(1D-myo-inositol 1-phosphate)2  (er)
   Genes: O74369
   Evidence: PMID 11006294, 18296751

28. IPS phospholipase C (r_0615), EC 3.1.4.-
   H2O + inositol phosphomannosylinositol phosphoceramide D (C26) → ceramide-4 (C26) + mannose-(1D-myo-inositol 1-phosphate)2  (er)
   Genes: O74369
   Evidence: PMID 11006294, 18296751

29. IPS phospholipase C (r_0616), EC 3.1.4.-
   H2O + inositol-P-ceramide A (C24) → 1D-myo-inositol 3-phosphate + ceramide-1 (C24) + 2 H+  (mitochondrion)
   Genes: O74369
   Evidence: PMID 17880915, 18296751
   Note: model.S(606,481) curated (PR #222)

30. IPS phospholipase C (r_0617), EC 3.1.4.-
   H2O + inositol-P-ceramide A (C26) → 1D-myo-inositol 3-phosphate + ceramide-1 (C26) + 2 H+  (mitochondrion)
   Genes: O74369
   Evidence: PMID 17880915, 18296751
   Note: model.S(606,482) curated (PR #222)

31. IPS phospholipase C (r_0618), EC 3.1.4.-
   H2O + inositol-P-ceramide B' (C24) → 1D-myo-inositol 3-phosphate + ceramide-2' (C24) + 2 H+  (mitochondrion)
   Genes: O74369
   Evidence: PMID 17880915, 18296751
   Note: model.S(606,483) curated (PR #222)

32. IPS phospholipase C (r_0619), EC 3.1.4.-
   H2O + inositol-P-ceramide B' (C26) → 1D-myo-inositol 3-phosphate + ceramide-2' (C26) + 2 H+  (mitochondrion)
   Genes: O74369
   Evidence: PMID 17880915, 18296751
   Note: model.S(606,484) curated (PR #222)

33. IPS phospholipase C (r_0620), EC 3.1.4.-
   H2O + inositol-P-ceramide B (C24) → 1D-myo-inositol 3-phosphate + ceramide-2 (C24) + 2 H+  (mitochondrion)
   Genes: O74369
   Evidence: PMID 17880915, 18296751
   Note: model.S(606,485) curated (PR #222)

34. IPS phospholipase C (r_0621), EC 3.1.4.-
   H2O + inositol-P-ceramide B (C26) → 1D-myo-inositol 3-phosphate + ceramide-2 (C26) + 2 H+  (mitochondrion)
   Genes: O74369
   Evidence: PMID 17880915, 18296751
   Note: model.S(606,486) curated (PR #222)

35. IPS phospholipase C (r_0622), EC 3.1.4.-
   H2O + inositol-P-ceramide C (C24) → 1D-myo-inositol 3-phosphate + ceramide-3 (C24) + 2 H+  (mitochondrion)
   Genes: O74369
   Evidence: PMID 17880915, 18296751
   Note: model.S(606,487) curated (PR #222)

36. IPS phospholipase C (r_0623), EC 3.1.4.-
   H2O + inositol-P-ceramide C (C26) → 1D-myo-inositol 3-phosphate + ceramide-3 (C26) + 2 H+  (mitochondrion)
   Genes: O74369
   Evidence: PMID 17880915, 18296751
   Note: model.S(606,488) curated (PR #222)

37. IPS phospholipase C (r_0624), EC 3.1.4.-
   H2O + inositol-P-ceramide D (C24) → 1D-myo-inositol 3-phosphate + ceramide-4 (C24) + 2 H+  (mitochondrion)
   Genes: O74369
   Evidence: PMID 17880915, 18296751
   Note: model.S(606,489) curated (PR #222)

38. IPS phospholipase C (r_0625), EC 3.1.4.-
   H2O + inositol-P-ceramide D (C26) → 1D-myo-inositol 3-phosphate + ceramide-4 (C26) + 2 H+  (mitochondrion)
   Genes: O74369
   Evidence: PMID 17880915, 18296751
   Note: model.S(606,490) curated (PR #222)

39. IPS phospholipase C (r_0626), EC 3.1.4.-
   H2O + mannosylinositol phosphorylceramide A (C24) → ceramide-1 (C24) + mannose-1D-myo-inositol 1-phosphate  (mitochondrion)
   Genes: O74369
   Evidence: PMID 17880915, 18296751

40. IPS phospholipase C (r_0627), EC 3.1.4.-
   H2O + mannosylinositol phosphorylceramide A (C26) → ceramide-1 (C26) + mannose-1D-myo-inositol 1-phosphate  (mitochondrion)
   Genes: O74369
   Evidence: PMID 17880915, 18296751

41. IPS phospholipase C (r_0628), EC 3.1.4.-
   H2O + mannosylinositol phosphorylceramide B' (C24) → ceramide-2' (C24) + mannose-1D-myo-inositol 1-phosphate  (mitochondrion)
   Genes: O74369
   Evidence: PMID 17880915, 18296751

42. IPS phospholipase C (r_0629), EC 3.1.4.-
   H2O + mannosylinositol phosphorylceramide B' (C26) → ceramide-2' (C26) + mannose-1D-myo-inositol 1-phosphate  (mitochondrion)
   Genes: O74369
   Evidence: PMID 17880915, 18296751

43. IPS phospholipase C (r_0630), EC 3.1.4.-
   H2O + mannosylinositol phosphorylceramide B (C24) → ceramide-2 (C24) + mannose-1D-myo-inositol 1-phosphate  (mitochondrion)
   Genes: O74369
   Evidence: PMID 17880915, 18296751

44. IPS phospholipase C (r_0631), EC 3.1.4.-
   H2O + mannosylinositol phosphorylceramide B (C26) → ceramide-2 (C26) + mannose-1D-myo-inositol 1-phosphate  (mitochondrion)
   Genes: O74369
   Evidence: PMID 17880915, 18296751

45. IPS phospholipase C (r_0632), EC 3.1.4.-
   H2O + mannosylinositol phosphorylceramide C (C24) → ceramide-3 (C24) + mannose-1D-myo-inositol 1-phosphate  (mitochondrion)
   Genes: O74369
   Evidence: PMID 17880915, 18296751

46. IPS phospholipase C (r_0633), EC 3.1.4.-
   H2O + mannosylinositol phosphorylceramide C (C26) → ceramide-3 (C26) + mannose-1D-myo-inositol 1-phosphate  (mitochondrion)
   Genes: O74369
   Evidence: PMID 17880915, 18296751

47. IPS phospholipase C (r_0634), EC 3.1.4.-
   H2O + mannosylinositol phosphorylceramide D (C24) → ceramide-4 (C24) + mannose-1D-myo-inositol 1-phosphate  (mitochondrion)
   Genes: O74369
   Evidence: PMID 17880915, 18296751

48. IPS phospholipase C (r_0635), EC 3.1.4.-
   H2O + mannosylinositol phosphorylceramide D (C26) → ceramide-4 (C26) + mannose-1D-myo-inositol 1-phosphate  (mitochondrion)
   Genes: O74369
   Evidence: PMID 17880915, 18296751

49. IPS phospholipase C (r_0636), EC 3.1.4.-
   H2O + inositol phosphomannosylinositol phosphoceramide A (C24) → ceramide-1 (C24) + mannose-(1D-myo-inositol 1-phosphate)2  (mitochondrion)
   Genes: O74369
   Evidence: PMID 17880915, 18296751

50. IPS phospholipase C (r_0637), EC 3.1.4.-
   H2O + inositol phosphomannosylinositol phosphoceramide A (C26) → ceramide-1 (C26) + mannose-(1D-myo-inositol 1-phosphate)2  (mitochondrion)
   Genes: O74369
   Evidence: PMID 17880915, 18296751

51. IPS phospholipase C (r_0638), EC 3.1.4.-
   H2O + inositol phosphomannosylinositol phosphoceramide B' (C24) → ceramide-2' (C24) + mannose-(1D-myo-inositol 1-phosphate)2  (mitochondrion)
   Genes: O74369
   Evidence: PMID 17880915, 18296751

52. IPS phospholipase C (r_0639), EC 3.1.4.-
   H2O + inositol phosphomannosylinositol phosphoceramide B' (C26) → ceramide-2' (C26) + mannose-(1D-myo-inositol 1-phosphate)2  (mitochondrion)
   Genes: O74369
   Evidence: PMID 17880915, 18296751

53. IPS phospholipase C (r_0640), EC 3.1.4.-
   H2O + inositol phosphomannosylinositol phosphoceramide B (C24) → ceramide-2 (C24) + mannose-(1D-myo-inositol 1-phosphate)2  (mitochondrion)
   Genes: O74369
   Evidence: PMID 17880915, 18296751

54. IPS phospholipase C (r_0641), EC 3.1.4.-
   H2O + inositol phosphomannosylinositol phosphoceramide B (C26) → ceramide-2 (C26) + mannose-(1D-myo-inositol 1-phosphate)2  (mitochondrion)
   Genes: O74369
   Evidence: PMID 17880915, 18296751

55. IPS phospholipase C (r_0642), EC 3.1.4.-
   H2O + inositol phosphomannosylinositol phosphoceramide C (C24) → ceramide-3 (C24) + mannose-(1D-myo-inositol 1-phosphate)2  (mitochondrion)
   Genes: O74369
   Evidence: PMID 17880915, 18296751

56. IPS phospholipase C (r_0643), EC 3.1.4.-
   H2O + inositol phosphomannosylinositol phosphoceramide C (C26) → ceramide-3 (C26) + mannose-(1D-myo-inositol 1-phosphate)2  (mitochondrion)
   Genes: O74369
   Evidence: PMID 17880915, 18296751

57. IPS phospholipase C (r_0644), EC 3.1.4.-
   H2O + inositol phosphomannosylinositol phosphoceramide D (C24) → ceramide-4 (C24) + mannose-(1D-myo-inositol 1-phosphate)2  (mitochondrion)
   Genes: O74369
   Evidence: PMID 17880915, 18296751

58. IPS phospholipase C (r_0645), EC 3.1.4.-
   H2O + inositol phosphomannosylinositol phosphoceramide D (C26) → ceramide-4 (C26) + mannose-(1D-myo-inositol 1-phosphate)2  (mitochondrion)
   Genes: O74369
   Evidence: PMID 17880915, 18296751

59. IPS phospholipase C (r_0646), EC 3.1.4.-
   H2O + inositol-P-ceramide A (C24) → 1D-myo-inositol 1-phosphate + ceramide-1 (C24) + 2 H+  (er)
   Genes: O74369
   Evidence: PMID 11006294, 18296751
   Note: model.S(602,511) curated (PR #222)

60. IPS phospholipase C (r_0647), EC 3.1.4.-
   H2O + inositol-P-ceramide A (C26) → 1D-myo-inositol 1-phosphate + ceramide-1 (C26) + 2 H+  (er)
   Genes: O74369
   Evidence: PMID 11006294, 18296751
   Note: model.S(602,512) curated (PR #222)

61. IPS phospholipase C (r_0648), EC 3.1.4.-
   H2O + inositol-P-ceramide B' (C24) → 1D-myo-inositol 1-phosphate + ceramide-2' (C24) + 2 H+  (er)
   Genes: O74369
   Evidence: PMID 11006294, 18296751
   Note: model.S(602,513) curated (PR #222)

62. IPS phospholipase C (r_0649), EC 3.1.4.-
   H2O + inositol-P-ceramide B' (C26) → 1D-myo-inositol 1-phosphate + ceramide-2' (C26) + 2 H+  (er)
   Genes: O74369
   Evidence: PMID 11006294, 18296751
   Note: model.S(602,514) curated (PR #222)

63. IPS phospholipase C (r_0650), EC 3.1.4.-
   H2O + inositol-P-ceramide B (C24) → 1D-myo-inositol 1-phosphate + ceramide-2 (C24) + 2 H+  (er)
   Genes: O74369
   Evidence: PMID 11006294, 18296751
   Note: model.S(602,515) curated (PR #222)

64. IPS phospholipase C (r_0651), EC 3.1.4.-
   H2O + inositol-P-ceramide B (C26) → 1D-myo-inositol 1-phosphate + ceramide-2 (C26) + 2 H+  (er)
   Genes: O74369
   Evidence: PMID 11006294, 18296751
   Note: model.S(602,516) curated (PR #222)

65. IPS phospholipase C (r_0652), EC 3.1.4.-
   H2O + inositol-P-ceramide C (C24) → 1D-myo-inositol 1-phosphate + ceramide-3 (C24) + 2 H+  (er)
   Genes: O74369
   Evidence: PMID 11006294, 18296751
   Note: model.S(602,517) curated (PR #222)

66. IPS phospholipase C (r_0653), EC 3.1.4.-
   H2O + inositol-P-ceramide C (C26) → 1D-myo-inositol 1-phosphate + ceramide-3 (C26) + 2 H+  (er)
   Genes: O74369
   Evidence: PMID 11006294, 18296751
   Note: model.S(602,518) curated (PR #222)

67. IPS phospholipase C (r_0654), EC 3.1.4.-
   H2O + inositol-P-ceramide D (C24) → 1D-myo-inositol 1-phosphate + ceramide-4 (C24) + 2 H+  (er)
   Genes: O74369
   Evidence: PMID 11006294, 18296751
   Note: model.S(602,519) curated (PR #222)

68. IPS phospholipase C (r_0655), EC 3.1.4.-
   H2O + inositol-P-ceramide D (C26) → 1D-myo-inositol 1-phosphate + ceramide-4 (C26) + 2 H+  (er)
   Genes: O74369
   Evidence: PMID 11006294, 18296751
   Note: model.S(602,520) curated (PR #222)

69. 2-Propyn-1-al:NAD+ oxidoreductase (r_4295), EC 1.2.1.3
   H2O + NAD + 2-Propynal ⇌ 2 H+ + NADH + Propynoate  (cytosol)
   Genes: Q9P7K9
   KEGG R02940; MetaNetX MNXR107839
   Note: added after new annotation (PR #142)

70. 3alpha,7alpha-Dihydroxy-5beta-cholestan-26-al:NAD+ oxidoreductase (r_4300), EC 1.2.1.3
   H2O + NAD + 3alpha,7alpha-Dihydroxy-5beta-cholestan-26-al ⇌ 2 H+ + NADH + 3alpha,7alpha-Dihydroxy-5beta-cholestanate  (cytosol)
   Genes: Q9P7K9
   KEGG R04506; MetaNetX MNXR108934
   Note: added after new annotation (PR #142)

71. serine palmitotransferase (r_0993), EC 2.3.1.50
   H+ + L-serine + palmitoyl-CoA → 3-ketosphinganine + carbon dioxide + coenzyme A  (er)
   Genes: O14127 and O60162 and O42901 and O42901 and Q11119 and O59682 and Q09925
   Evidence: PMID 10713067, 18296751, 2066332, 8058731
   KEGG R01281; MetaNetX MNXR104347
   Note: model.S(602,761) curated (PR #222)

72. 3-dehydrosphinganine reductase (r_0041), EC 1.1.1.102
   3-ketosphinganine + H+ + NADPH → NADP(+) + sphinganine  (er)
   Genes: Q9Y7P2
   Evidence: PMID 18296751, 9804843
   KEGG R02978; MetaNetX MNXR94866
   Note: model.S(602,36) curated (PR #222)

73. phytosphingosine synthesis (r_0922), EC 1.-.-.-
   H+ + NADPH + oxygen + sphinganine → H2O + NADP(+) + phytosphingosine  (er)
   Genes: O94298
   Evidence: PMID 18296751, 9368039
   KEGG R06525; MetaNetX MNXR103263
   Note: MetaNetX ID curated (PR #220) | alternative MetaNetX ID MNXR110321 (PR #220)

74. sphingolipid long chain base kinase (phytosphingosine) (r_1006), EC 2.7.1.91
   ATP + phytosphingosine → ADP + H+ + phytosphingosine 1-phosphate  (er)
   Genes: O14159
   Evidence: PMID 18296751, 9677363
   MetaNetX MNXR104440

75. Phytosphingosine phosphate lyase (r_0921), EC 4.1.2.27
   phytosphingosine 1-phosphate → 2-hydroxyhexadecanal + O-phosphoethanolamine  (er)
   Genes: Q09925
   Evidence: PMID 18296751, 9334171
   MetaNetX MNXR103262

76. sphingoid base-phosphate phosphatase (phytosphingosine 1-phosphate) (r_1004), EC 3.1.3.-
   H2O + phytosphingosine 1-phosphate → phosphate + phytosphingosine  (er)
   Genes: Q9P6N5
   Evidence: PMID 18296751, 9353337, 9419344
   MetaNetX MNXR104281

77. ceramide-2 synthase (24C) (r_0265), EC 2.3.1.24
   phytosphingosine + tetracosanoyl-CoA → ceramide-2 (C24) + coenzyme A + H+  (er)
   Genes: O59735 and O59735
   Evidence: PMID 11387200, 15692566, 18296751
   MetaNetX MNXR126660

78. ceramide-2 synthase (26C) (r_0266), EC 2.3.1.24
   hexacosanoyl-CoA + phytosphingosine → ceramide-2 (C26) + coenzyme A + H+  (er)
   Genes: O59735 and O59735
   Evidence: PMID 11387200, 15692566, 18296751
   KEGG R06527; MetaNetX MNXR126618
   Note: MetaNetX ID curated (PR #220) | alternative MetaNetX ID MNXR110323 (PR #220)

79. sphingolipid long chain base kinase (sphinganine) (r_1007), EC 2.7.1.91
   ATP + sphinganine → ADP + H+ + sphinganine 1-phosphate  (er)
   Genes: O14159
   Evidence: PMID 18296751, 9677363
   KEGG R02976; MetaNetX MNXR104439

80. sphinganine phosphate lyase (r_1003), EC 4.1.2.27
   sphinganine 1-phosphate → hexadecanal + O-phosphoethanolamine  (er)
   Genes: Q09925
   Evidence: PMID 18296751, 9334171
   KEGG R02464; MetaNetX MNXR104365

81. sphingoid base-phosphate phosphatase (sphinganine 1-phosphatase) (r_1005), EC 3.1.3.-
   H2O + sphinganine 1-phosphate → phosphate + sphinganine  (er)
   Genes: Q9P6N5
   Evidence: PMID 18296751, 9353337, 9419344
   KEGG R06520; MetaNetX MNXR104280

82. ceramide-1 synthase (24C) (r_0263), EC 2.3.1.24
   sphinganine + tetracosanoyl-CoA → ceramide-1 (C24) + coenzyme A + H+  (er)
   Genes: O59735 and O59735
   Evidence: PMID 11387200, 15692566, 18296751
   MetaNetX MNXR126659

83. ceramide-1 synthase (26C) (r_0264), EC 2.3.1.24
   hexacosanoyl-CoA + sphinganine → ceramide-1 (C26) + coenzyme A + H+  (er)
   Genes: O59735 and O59735
   Evidence: PMID 11387200, 15692566, 18296751
   KEGG R06517; MetaNetX MNXR126619
   Note: MetaNetX ID curated (PR #220) | alternative MetaNetX ID MNXR110315 (PR #220)

Genes: Q9Y7P2, O94298, O13846, O74369, Q09925, Q9P6N5, O14159, Q9P7K9, O59735, O14127, O60162, O42901, Q11119, O59682